Glycosphingolipid biosynthesis-ganglio series in Homo sapiens
Subsystem of Generic genome-scale metabolic model of Homo sapiens (QuantitativeBiology/ai-hackathon-humangem), a genome-scale metabolic model of Homo sapiens. It holds 37 reactions and 25 genes.

1. beta-1,4-N-acetyl-galactosaminyltransferase (LacCer pool) (MAR00815), EC 2.4.1.92
   LacCer pool + UDP-N-acetyl-D-galactosamine → GA2 + H+ + UDP  (cytosol)
   Genes: B4GALNT1 Closed in the default model.

2. beta-1,3-galactosyltransferase (GA2) (MAR00816), EC 2.4.1.62
   GA2 + UDP-galactose → GA1 + H+ + UDP  (cytosol)
   Genes: B3GALT4

3. beta-galactoside alpha-2,3-sialyltransferase (CMP-N-acetylneuraminate) (MAR00817), EC 2.4.3.4
   CMP-N-acetylneuraminate + GA1 → CMP + GM1b + H+  (cytosol)
   Genes: ST3GAL1 or ST3GAL4 or ST3GAL2

4. ST8 alpha-N-acetyl-neuraminide alpha-2,8-sialyltransferase (CMP-N-acetylneuraminate) (MAR00822), EC 2.4.99.-
   CMP-N-acetylneuraminate + GM1b → CMP + GD1c + H+  (cytosol)
   Genes: ST8SIA5 Closed in the default model.

5. ST6 N-acetylgalactosaminide alpha-2,6-sialyltransferase (CMP-N-acetylneuraminate) (MAR00823), EC 2.4.99.-, 2.4.3.7
   CMP-N-acetylneuraminate + GM1b → CMP + GD1a + H+  (cytosol)
   Genes: ST6GALNAC5 or ST6GALNAC4 or ST6GALNAC6 or ST6GALNAC3

6. exo-alpha-sialidase (GD1a) (MAR00838), EC 3.2.1.18
   GD1a + H2O → GM1 + N-acetylneuraminate  (cytosol)
   Genes: NEU2 or NEU3 or NEU4 or NEU1

7. beta-galactosidase (GM1) (MAR00830), EC 3.2.1.23
   GM1 + H2O → galactose + GM2  (cytosol)
   Genes: LCT and GLB1L and GLB1 and TMPPE Closed in the default model.

8. beta-N-acetylhexosaminidase (GM2) (MAR00828), EC 3.2.1.52
   GM2 + H2O → GM3 + N-acetylgalactosamine  (cytosol)
   Genes: HEXB or HEXD or HEXA

9. exo-alpha-sialidase (GM3) (MAR00825), EC 3.2.1.18
   GM3 + H2O → LacCer pool + N-acetylneuraminate  (cytosol)
   Genes: NEU2 or NEU3 or NEU4 or NEU1

10. ST3 beta-galactoside alpha-2,3-sialyltransferase (CMP-N-acetylneuraminate) (MAR00824), EC 2.4.3.9
   CMP-N-acetylneuraminate + LacCer pool → CMP + GM3 + H+  (cytosol)
   Genes: ST3GAL5

11. beta-1,4-N-acetyl-galactosaminyltransferase (GM3) (MAR00827), EC 2.4.1.92
   GM3 + UDP-N-acetyl-D-galactosamine → GM2 + H+ + UDP  (cytosol)
   Genes: B4GALNT1 Closed in the default model.

12. beta-1,3-galactosyltransferase (GM2) (MAR00829), EC 2.4.1.62
   GM2 + UDP-galactose → GM1 + H+ + UDP  (cytosol)
   Genes: B3GALT4

13. beta-galactoside alpha-2,3-sialyltransferase (CMP-N-acetylneuraminate) (MAR00837), EC 2.4.3.4
   CMP-N-acetylneuraminate + GM1 → CMP + GD1a + H+  (cytosol)
   Genes: ST3GAL1 or ST3GAL4 or ST3GAL2

14. ST8 alpha-N-acetyl-neuraminide alpha-2,8-sialyltransferase (CMP-N-acetylneuraminate) (MAR00839), EC 2.4.99.-
   CMP-N-acetylneuraminate + GD1a → CMP + GT1a + H+  (cytosol)
   Genes: ST8SIA5 Closed in the default model.

15. ST8 alpha-N-acetyl-neuraminide alpha-2,8-sialyltransferase (CMP-N-acetylneuraminate) (MAR00854), EC 2.4.3.8
   CMP-N-acetylneuraminate + GT1a → CMP + GQ1b + H+  (cytosol)
   Genes: ST8SIA1 Closed in the default model.

16. exo-alpha-sialidase (GQ1b) (MAR00847), EC 3.2.1.18
   GQ1b + H2O → GT1b + N-acetylneuraminate  (cytosol)
   Genes: NEU2 or NEU3 or NEU4 or NEU1

17. exo-alpha-sialidase (GT1b) (MAR00845), EC 3.2.1.18
   GT1b + H2O → GD1b + N-acetylneuraminate  (cytosol)
   Genes: NEU2 or NEU3 or NEU4 or NEU1

18. beta-galactoside alpha-2,3-sialyltransferase (CMP-N-acetylneuraminate) (MAR00844), EC 2.4.3.4
   CMP-N-acetylneuraminate + GD1b → CMP + GT1b + H+  (cytosol)
   Genes: ST3GAL1 or ST3GAL4 or ST3GAL2

19. ST8 alpha-N-acetyl-neuraminide alpha-2,8-sialyltransferase (CMP-N-acetylneuraminate) (MAR00846), EC 2.4.99.-
   CMP-N-acetylneuraminate + GT1b → CMP + GQ1b + H+  (cytosol)
   Genes: ST8SIA5 Closed in the default model.

20. ST6 N-acetylgalactosaminide alpha-2,6-sialyltransferase (CMP-N-acetylneuraminate) (MAR00848), EC 2.4.99.-
   CMP-N-acetylneuraminate + GT1b → CMP + GQ1balpha + H+  (cytosol)
   Genes: ST6GALNAC6 Closed in the default model.

21. ST6 N-acetylgalactosaminide alpha-2,6-sialyltransferase (CMP-N-acetylneuraminate) (MAR00840), EC 2.4.99.-
   CMP-N-acetylneuraminate + GD1a → CMP + GT1aalpha + H+  (cytosol)
   Genes: ST6GALNAC6 Closed in the default model.

22. ST8 alpha-N-acetyl-neuraminide alpha-2,8-sialyltransferase (CMP-N-acetylneuraminate) (MAR00853), EC 2.4.3.8
   CMP-N-acetylneuraminate + GD1a → CMP + GT1b + H+  (cytosol)
   Genes: ST8SIA1 Closed in the default model.

23. ST8 alpha-N-acetyl-neuraminide alpha-2,8-sialyltransferase (CMP-N-acetylneuraminate) (MAR00852), EC 2.4.3.8
   CMP-N-acetylneuraminate + GM1 → CMP + GD1b + H+  (cytosol)
   Genes: ST8SIA1 Closed in the default model.

24. exo-alpha-sialidase (GM2) (MAR00850), EC 3.2.1.18
   GM2 + H2O → GA2 + N-acetylneuraminate  (cytosol)
   Genes: NEU2 or NEU3 or NEU4 or NEU1

25. beta-N-acetylhexosaminidase (GA2) (MAR00821), EC 3.2.1.52
   GA2 + H2O → LacCer pool + N-acetylgalactosamine  (cytosol)
   Genes: HEXB or HEXD or HEXA

26. galactose-3-O-sulfotransferase (LacCer pool) (MAR00928), EC 2.8.2.11
   LacCer pool + PAPS ⇌ lactosylceramide sulfate + PAP  (cytosol)
   Genes: GAL3ST1
   Evidence: PMID 1330860, 1330860, 1330860, 1330860

27. lactosylceramide alpha-2,3-sialyltransferase (CMP-N-acetylneuraminate) (MAR00849), EC 2.4.3.9
   CMP-N-acetylneuraminate + GA2 → CMP + GM2 + H+  (cytosol)
   Genes: ST6GALNAC2 or ST3GAL5

28. ST8 alpha-N-acetyl-neuraminide alpha-2,8-sialyltransferase (CMP-N-acetylneuraminate) (MAR00851), EC 2.4.3.8
   CMP-N-acetylneuraminate + GM2 → CMP + GD2 + H+  (cytosol)
   Genes: ST8SIA1 Closed in the default model.

29. beta-1,3-galactosyltransferase (GD2) (MAR00843), EC 2.4.1.62
   GD2 + UDP-galactose → GD1b + H+ + UDP  (cytosol)
   Genes: B3GALT4

30. ST8 alpha-N-acetyl-neuraminide alpha-2,8-sialyltransferase (CMP-N-acetylneuraminate) (MAR00841), EC 2.4.3.8
   CMP-N-acetylneuraminate + GM3 → CMP + GD3 + H+  (cytosol)
   Genes: ST8SIA1 Closed in the default model.

31. beta-1,4-N-acetyl-galactosaminyltransferase (GD3) (MAR00842), EC 2.4.1.92
   GD3 + UDP-N-acetyl-D-galactosamine → GD2 + H+ + UDP  (cytosol)
   Genes: B4GALNT1 Closed in the default model.

32. alpha-N-acetylneuraminate alpha-2,8-sialyltransferase (CMP-N-acetylneuraminate) (MAR00855), EC 2.4.3.8, 2.4.99.-
   CMP-N-acetylneuraminate + GD3 → CMP + GT3 + H+  (cytosol)
   Genes: ST8SIA5 or ST8SIA1 Closed in the default model.

33. beta-1,4-N-acetyl-galactosaminyltransferase (GT3) (MAR00856), EC 2.4.1.92
   GT3 + UDP-N-acetyl-D-galactosamine → GT2 + H+ + UDP  (cytosol)
   Genes: B4GALNT1 Closed in the default model.

34. beta-1,3-galactosyltransferase (GT2) (MAR00857), EC 2.4.1.62
   GT2 + UDP-galactose → GT1c + H+ + UDP  (cytosol)
   Genes: B3GALT4

35. ST6 N-acetylgalactosaminide alpha-2,6-sialyltransferase (CMP-N-acetylneuraminate) (MAR00858), EC 2.4.3.3
   CMP-N-acetylneuraminate + GT1c → CMP + GQ1c + H+  (cytosol)
   Genes: ST6GALNAC2

36. beta-galactosidase (GA1) (MAR00819), EC 3.2.1.23
   GA1 + H2O → GA2 + galactose  (cytosol)
   Genes: LCT and GLB1L and GLB1 and TMPPE Closed in the default model.

37. ST3 beta-galactoside alpha-2,3-sialyltransferase (CMP-N-acetylneuraminate) (MAR00820), EC 2.4.3.9
   CMP-N-acetylneuraminate + GA1 → CMP + GM1 + H+  (cytosol)
   Genes: ST3GAL5

Genes: B4GALNT1, B3GALT4, ST3GAL1, ST3GAL4, ST3GAL2, LCT, GLB1L, GLB1, TMPPE, ST3GAL5, HEXB, HEXD, HEXA, ST8SIA5, ST6GALNAC5, ST6GALNAC4, ST6GALNAC6, ST6GALNAC3, NEU2, NEU3, NEU4, NEU1, ST8SIA1, ST6GALNAC2, GAL3ST1